Bacteroides fragilis YCH46 SEED model (ModelSEED/ProjectNotebooks): genome-scale metabolic model of Bacteroides fragilis YCH46
File Bacteroides fragilis YCH46.xml in the GitHub repository ModelSEED/ProjectNotebooks.

The model has 989 reactions, 1026 metabolites and 719 genes. Metabolites by compartment: cytosol 907, extracellular 119.

Subsystems (reactions, genes):
- Reactions with no subsystem: 462, 322
- Exchange and demand reactions: 60, 0
- pyrimidine conversions: 29, 16
- Purine conversions: 26, 20
- Coenzyme B12 biosynthesis: 25, 11
- Fatty Acid Biosynthesis FASII: 25, 13
- Folate Biosynthesis: 20, 13
- Methionine Biosynthesis: 14, 16
- Branched-Chain Amino Acid Biosynthesis: 13, 9
- De Novo Purine Biosynthesis: 12, 12
- TCA Cycle: 11, 18
- Glutamine, Glutamate, Aspartate and Asparagine Biosynthesis: 10, 18
- Mevalonate Branch of Isoprenoid Biosynthesis: 10, 9
- Coenzyme A Biosynthesis: 10, 9
- Histidine Biosynthesis: 9, 9
- NAD and NADP cofactor biosynthesis global: 9, 8
- Tryptophan synthesis: 9, 8
- Pyridoxin (Vitamin B6) Biosynthesis: 9, 6
- Riboflavin, FMN and FAD metabolism: 8, 5
- Formaldehyde assimilation: Ribulose monophosphate pathway: 8, 9
- Common Pathway For Synthesis of Aromatic Compounds (DAHP synthase to chorismate): 7, 7
- KDO2-Lipid A biosynthesis: 7, 8
- Thiamin biosynthesis: 7, 7
- Arginine Biosynthesis: 6, 6
- Glycolysis and Gluconeogenesis: 6, 7
- Cobalamin synthesis: 6, 6
- Pyruvate metabolism I: anaplerotic reactions, PEP: 6, 9
- Menaquinone and Phylloquinone Biosynthesis: 6, 6
- Lysine Biosynthesis DAP Pathway: 6, 7
- Pentose phosphate pathway: 5, 4
- Sialic Acid Metabolism: 5, 13
- D-Galacturonate Utilization: 5, 4
- Proline Synthesis: 5, 4
- dTDP-rhamnose synthesis: 4, 14
- L-fucose utilization: 4, 4
- Deoxyribose and Deoxynucleoside Catabolism: 4, 4
- Threonine and Homoserine Biosynthesis: 4, 5
- Pterin biosynthesis: 4, 1
- Polyamine Metabolism: 4, 4
- Biotin biosynthesis: 4, 6
- Histidine Degradation: 4, 4
- Glycerol and Glycerol-3-phosphate Uptake and Utilization: 4, 3
- MLST: 4, 3
- Threonine degradation: 3, 3
- Sucrose utilization: 3, 3
- Lactose and Galactose Uptake and Utilization: 3, 23
- Isoprenoid Biosynthesis: 3, 2
- Serine Biosynthesis: 3, 3
- Mannose Metabolism: 3, 4
- Glycine cleavage system: 3, 4
- Phenylalanine and Tyrosine Branches from Chorismate: 3, 2
- Acetyl-CoA fermentation to Butyrate: 2, 2
- Chitin and N-acetylglucosamine utilization: 2, 14
- Pyruvate Alanine Serine Interconversions: 2, 2
- Alanine biosynthesis: 2, 2
- D-ribose utilization: 2, 3
- Carotenoids: 2, 2
- Inorganic Sulfur Assimilation: 2, 3
- Siderophore enterobactin biosynthesis and ferric enterbactin transport: 2, 2
- Maltose and Maltodextrin Utilization: 2, 8
- Threonine anaerobic catabolism gene cluster: 2, 3
- One-carbon metabolism by tetrahydropterines: 2, 2
- Methylglyoxal Metabolism: 2, 2
- Protection from Reactive Oxygen Species: 2, 2
- Sucrose Metabolism: 2, 2
- Propionyl-CoA to Succinyl-CoA Module: 2, 4
- Heme and Siroheme Biosynthesis: 2, 2
- Fermentations: Mixed acid: 1, 1
- Ribitol, Xylitol, Arabitol, Mannitol and Sorbitol utilization: 1, 1
- Protocatechuate branch of beta-ketoadipate pathway: 1, 1
- CMP-N-acetylneuraminate Biosynthesis: 1, 7
- Teichoic and lipoteichoic acids biosynthesis: 1, 1
- n-Phenylalkanoic acid degradation: 1, 6
- Isoleucine degradation: 1, 1
- Methicillin resistance in Staphylococci: 1, 1
- Xylose utilization: 1, 1
- Fermentations: Lactate: 1, 1
- Lysine degradation: 1, 1
- Colanic acid biosynthesis: 1, 1
- Trehalose Biosynthesis: 1, 1
- Beta-Glucoside Metabolism: 1, 8
- D-Tagatose and Galactitol Utilization: 1, 2
- Nudix proteins (nucleoside triphosphate hydrolases): 1, 2
- N-linked Glycosylation in Bacteria: 1, 5
- Fructooligosaccharides(FOS) and Raffinose Utilization: 1, 2
- Leucine Degradation and HMG-CoA Metabolism: 1, 1
- Phenylalanine synthesis: 1, 1
- Butanol Biosynthesis: 1, 2
- Trehalose Uptake and Utilization: 1, 1
- Ubiquinone Biosynthesis: 1, 1
- Choline and Betaine Uptake and Betaine Biosynthesis: 1, 1
- Arginine Biosynthesis extended: 1, 1
- Hexitol degradation: 1, 2
- Calvin-Benson cycle: 1, 2
- Propanediol utilization: 1, 1
- Pyruvate:ferredoxin oxidoreductase: 1, 1
- Lipid A-Ara4N pathway ( Polymyxin resistance ): 1, 4
- tRNA processing: 1, 5
- Glu-tRNA(Gln) transamidation: 1, 1
- Glycolate, glyoxylate interconversions: 1, 1
- Glyoxylate bypass: 1, 1
- Entner-Doudoroff Pathway: 1, 1
- Chorismate Synthesis: 1, 1
- tRNA modification Archaea Henri: 1, 1

Biomass reaction Biomass: 40 H2O + 40 ATP + 3.51296e-06 NAD + 3.13844e-06 NADP + 3.04395e-06 CoA + 1.32135e-05 PPi + 2.97009e-06 FAD + 9.45358e-06 Pyridoxal phosphate + 5.82852e-06 S-Adenosyl-L-methionine + 6.72133e-06 AMP + 4.22833e-05 Mn2+ + 5.27343e-06 GDP + 3.57782e-05 Zn2+ + 4.47227e-06 GTP + 7.59994e-06 GSH + 7.2223e-06 CMP + 2.42248e-05 Sulfate + 4.84496e-06 CTP + 5.49783e-06 TPP + 3.6914e-05 Cu2+ + 5.81395e-05 Ca2+ + 5.24962e-06 Tetrahydrofolate + 5.79945e-06 CDP + 6.64452e-05 Cl- + 2.58398e-05 Putrescine + 6.42426e-06 GMP + 3.94166e-05 Co2+ + 1.47282e-06 Calomide + 4.93754e-06 10-Formyltetrahydrofolate + 5.96303e-05 K+ + 6.18506e-06 Riboflavin + 9.68992e-05 Mg + 1.57134e-05 Spermidine + 5.0888e-06 5-Methyltetrahydrofolate + 6.76407e-05 Bactoprenyl diphosphate + 4.15282e-05 Fe2+ + 4.15282e-05 fe3 + 0.025 DNA + 0.05 mRNA + 0.5 Protein + 6.51423e-06 ACP + 3.31279e-06 2-Demethylmenaquinone 8 + 1.49844e-05 core oligosaccharide lipid A + 3.24802e-06 Menaquinone 8 + 1.67336e-05 phosphatidylethanolamine dioctadecanoyl + 3.15338e-05 Peptidoglycan polymer (n subunits) + 1.73853e-05 Diisoheptadecanoylphosphatidylethanolamine + 1.73853e-05 Dianteisoheptadecanoylphosphatidylethanolamine + 8.54993e-06 Stearoylcardiolipin (B. subtilis) + 8.89047e-06 Isoheptadecanoylcardiolipin (B. subtilis) + 8.89047e-06 Anteisoheptadecanoylcardiolipin (B. subtilis) => 40 ADP + 40 Phosphate + 40 H+ + 1.47282e-06 Dimethylbenzimidazole + 1.47282e-06 Cobinamide + Biomass + 6.51423e-06 apo-ACP + 3.15338e-05 Peptidoglycan polymer (n-1 subunits)